# Phenylalanine, tyrosine and tryptophan biosynthesis - Pseudomonas sp. MM213
KEGG pathway psmd00400
Organism: Pseudomonas sp. MM213 (Prokaryotes > Bacteria > other Gammaproteobacteria > Pseudomonas)
Genes are placed on KEGG's reference pathway by orthology. The organism may not use every step.
Only part of this genome's gene assignments is listed here.
Class: Metabolism > Amino acid metabolism

## Phenylalanine biosynthesis, chorismate => phenylpyruvate => phenylalanine (module M00024, complete in this genome)
1. Chorismate <=> Prephenate (R01715, EC 5.4.99.5). Catalysed by chorismate mutase / prephenate dehydratase: pheA (K5R88_29770).
2. Prephenate => Phenylpyruvate. Prephenate <=> Phenylpyruvate + H2O + CO2 (R01373, EC 4.2.1.51). Catalysed by chorismate mutase / prephenate dehydratase: pheA.
3. Phenylpyruvate <=> L-Phenylalanine. L-Phenylalanine + 2-Oxoglutarate <=> Phenylpyruvate + L-Glutamate (R00694, EC 2.6.1.9). Catalysed by histidinol-phosphate aminotransferase: hisC (K5R88_25480), hisC (K5R88_29775).

## Shikimate pathway, phosphoenolpyruvate + erythrose-4P => chorismate (module M00022, partly present)
1. Phosphoenolpyruvate + D-Erythrose 4-phosphate => 2-Dehydro-3-deoxy-D-arabino-heptonate 7-phosphate. Phosphoenolpyruvate + D-Erythrose 4-phosphate + H2O <=> 2-Dehydro-3-deoxy-D-arabino-heptonate 7-phosphate + Orthophosphate (R01826, EC 2.5.1.54). Catalysed by 3-deoxy-7-phosphoheptulonate synthase: K5R88_10855.
2. 2-Dehydro-3-deoxy-D-arabino-heptonate 7-phosphate => 3-Dehydroquinate. 2-Dehydro-3-deoxy-D-arabino-heptonate 7-phosphate <=> 3-Dehydroquinate + Orthophosphate (R03083, EC 4.2.3.4). Catalysed by 3-dehydroquinate synthase: aroB (K5R88_23120).
3. 3-Dehydroquinate <=> 3-Dehydroshikimate. 3-Dehydroquinate <=> 3-Dehydroshikimate + H2O (R03084, EC 4.2.1.10). Catalysed by 3-dehydroquinate dehydratase II: aroQ (K5R88_16820), aroQ (K5R88_24265).
4. 3-Dehydroshikimate <=> Shikimate. Reaction R02413.
5. Shikimate => Shikimate 3-phosphate. ATP + Shikimate <=> ADP + Shikimate 3-phosphate (R02412, EC 2.7.1.71). Catalysed by shikimate kinase: aroK (K5R88_23115).
6. Shikimate 3-phosphate <=> 5-O-(1-Carboxyvinyl)-3-phosphoshikimate. Reaction R03460.
7. 5-O-(1-Carboxyvinyl)-3-phosphoshikimate => Chorismate. 5-O-(1-Carboxyvinyl)-3-phosphoshikimate <=> Chorismate + Orthophosphate (R01714, EC 4.2.3.5). Catalysed by chorismate synthase: aroC (K5R88_10570).

## Further reactions
Chorismate => Anthranilate. Chorismate + Ammonia <=> Anthranilate + Pyruvate + H2O (R00985, EC 4.1.3.27). Catalysed by anthranilate synthase component I: trpE (K5R88_17935).
Chorismate => Anthranilate. Chorismate + L-Glutamine <=> Anthranilate + Pyruvate + L-Glutamate (R00986, EC 4.1.3.27). Catalysed by anthranilate synthase component I: trpE.
Indoleglycerol phosphate <=> L-Tryptophan. L-Serine + Indoleglycerol phosphate <=> L-Tryptophan + D-Glyceraldehyde 3-phosphate + H2O (R02722, EC 4.2.1.20). Catalysed by tryptophan synthase alpha chain: trpA (K5R88_21500).
3-(4-Hydroxyphenyl)pyruvate <=> L-Tyrosine. L-Tyrosine + 2-Oxoglutarate <=> 3-(4-Hydroxyphenyl)pyruvate + L-Glutamate (R00734, EC 2.6.1.9). Catalysed by histidinol-phosphate aminotransferase: hisC.
L-Arogenate => L-Phenylalanine. L-Arogenate <=> L-Phenylalanine + H2O + CO2 (R00691, EC 4.2.1.51). Catalysed by chorismate mutase / prephenate dehydratase: pheA.
3-Dehydroshikimate => 3,4-Dihydroxybenzoate. 3-Dehydroshikimate <=> 3,4-Dihydroxybenzoate + H2O (R01627, EC 4.2.1.118). Catalysed by 3-dehydroshikimate dehydratase: K5R88_16835.
Indoleglycerol phosphate <=> Indole. Indoleglycerol phosphate <=> Indole + D-Glyceraldehyde 3-phosphate (R02340, EC 4.2.1.20). Catalysed by tryptophan synthase alpha chain: trpA.
Indole => L-Tryptophan. L-Serine + Indole <=> L-Tryptophan + H2O (R00674, EC 4.2.1.20). Catalysed by tryptophan synthase alpha chain: trpA.
L-Phenylalanine => L-Tyrosine. Tetrahydrobiopterin + L-Phenylalanine + Oxygen <=> Dihydrobiopterin + L-Tyrosine + H2O (R01795, EC 1.14.16.1). Catalysed by phenylalanine-4-hydroxylase: phhA (K5R88_28915).

## Modules complete in this genome
Phenylalanine biosynthesis, chorismate => phenylpyruvate => phenylalanine (M00024)
